1659.4 (emmamglass/PATHGENN): Phenylalanine metabolism
Organism: Actinomyces israelii
6 reactions and 12 genes.
The model file names no subsystems; reactions are grouped by the subsystem or pathway that their identifiers have in BiGG, VMH, KEGG or MetaCyc, so a group may be only a fragment of its pathway.
Identifiers like dex:HWD60_13890 are KEGG genes, often of other species, which seem to stand in for this genome's matching genes.

- (3S)-3-Hydroxyadipyl-CoA <-> 5-Carboxy-2-pentenoyl-CoA + H2O in the cytosol. 2,3-Dehydroadipyl-Coa Hydratase (EC 4.2.1.17), encoded by dex:HWD60_13890.
- 2-Phenylacetamide + H2O + H+ <-> PACT + NH3 in the cytosol. 2-phenylacetamide amidohydrolase (EC 3.5.1.4), encoded by lagg:B0E33_10030 or vei:Veis_0353.
- ATP + CoA + PACT -> PPi + AMP + 2 H+ + Phenylacetyl-CoA in the cytosol. Phenylacetate-Coa Ligase (EC 6.2.1.30), encoded by dalk:DSCA_28400 or dba:Dbac_1405 or dwd:DSCW_47150.
- O2 + Phenylacetyl-CoA + NADPH + H+ -> 2-(1,2-Epoxy-1,2-dihydrophenyl)acetyl-CoA + H2O + NADP in the cytosol. Phenylacetyl-Coa:Oxygen Oxidoreductase (1,2-Epoxidizing) (EC 1.14.13.149), encoded by npn:JI59_20045.
- Phenylpyruvate + L-Glutamate <-> L-Phenylalanine + 2-Oxoglutarate in the cytosol. Phenylalanine Transaminase (EC 2.6.1.1, 2.6.1.5, 2.6.1.57), encoded by tim:GMBLW1_41210 or air:NCTC12972_01503 or air:NCTC12972_00633 or air:NCTC12972_01867.
- Caffeoyl-CoA + S-Adenosyl-L-methionine <-> Feruloyl-CoA + S-Adenosyl-homocysteine + H+ in the cytosol. Caffeoyl-CoA O-methyltransferase (EC 2.1.1.104), encoded by mhd:Marky_1547.